Reactions with no subsystem in an organism or community that the file does not name (part 3 of 4)
Subsystem of model_updatedBiggDatabase (BioSystemsUM/bit-analysis), a genome-scale metabolic model of an organism or community that the file does not name. It holds 564 reactions and 333 genes.

reaction | equation | compartment | EC | gene rule | PMID
h2o c+ump c→pi c+uri c | h2o c H2O H2O + ump c UMP C9H11N2O9P → pi c Phosphate + uri c Uridine | cytosol | 3.1.3.5 | WP_004084374 | -
pi c+ppcoa c→coa c+ppap c | pi c Phosphate + ppcoa c Propanoyl-CoA → ppap c Propanoyl phosphate + coa c Coenzyme A | cytosol | 2.3.1.8, 2.3.1.222 | WP_004087913 | -
cbp c+orn c⇌citr L c+h c+pi c | orn c Ornithine + cbp c Carbamoyl phosphate ⇌ pi c Phosphate + h c H+ + citr L c L-Citrulline | cytosol | 2.1.3.3 | WP_004087894 | -
asp L c+atp c+citr L c→amp c+argsuc c+h c+ppi c | citr L c L-Citrulline + asp L c L-Aspartate + atp c ATP C10H12N5O13P3 → amp c AMP C10H12N5O7P + argsuc c N(omega)-(L-Arginino)succinate + h c H+ + ppi c Diphosphate | cytosol | 6.3.4.5 | WP_011097576 | -
argsuc c⇌arg L c+fum c | argsuc c N(omega)-(L-Arginino)succinate ⇌ arg L c L-Arginine + fum c Fumarate | cytosol | 4.3.2.1 | WP_004087890 | -
arg L c+atp c+trnaarg c→amp c+argtrna c+ppi c | trnaarg c TRNA(Arg) + arg L c L-Arginine + atp c ATP C10H12N5O13P3 → amp c AMP C10H12N5O7P + argtrna c L-Arginyl-tRNA(Arg) + ppi c Diphosphate | cytosol | 6.1.1.19 | WP_011097507 | -
dcamp c⇌amp c+fum c | dcamp c N6-(1,2-Dicarboxyethyl)-AMP ⇌ amp c AMP C10H12N5O7P + fum c Fumarate | cytosol | 4.3.2.2 | WP_004088043 | -
asp L c+fum c→h c+iasp c+succ c | fum c Fumarate + asp L c L-Aspartate → h c H+ + succ c Succinate + iasp c Iminoaspartate | cytosol | - | WP_004089284 or WP_004572875 | -
gtp c+h c+man1p c→gdpmann c+ppi c | h c H+ + man1p c D-Mannose 1-phosphate + gtp c GTP C10H12N5O14P3 → ppi c Diphosphate + gdpmann c GDP-D-mannose | cytosol | 2.7.7.13 | WP_011097545 | -
gdpmann c→gdpddman c+h2o c | gdpmann c GDP-D-mannose → gdpddman c GDP-4-dehydro-6-deoxy-D-mannose + h2o c H2O H2O | cytosol | 4.2.1.47 | WP_004083513 | -
h c+malACP c+malcoame c→co2 c+coa c+ogmeACP c | h c H+ + malACP c Malonyl-[acyl-carrier protein] + malcoame c Malonyl-CoA methyl ester → co2 c CO2 CO2 + ogmeACP c 3-Oxo-glutaryl-[acyl-carrier protein] methyl ester + coa c Coenzyme A | cytosol | - | WP_004087295 or WP_011098136 | -
akg c+gln L c+2.0h c+2.0fdxrd c→2.0glu L c+2.0fdxox c | akg c 2-Oxoglutarate + 2 h c H+ + 2 fdxrd c Reduced ferredoxin + gln L c L-Glutamine → 2 fdxox c Oxidized ferredoxin + 2 glu L c L-Glutamate | cytosol | - | WP_004087485 | -
glu L c+h c+apn3 c→ggapn3 c | h c H+ + apn3 c 3-Aminopropiononitrile + glu L c L-Glutamate → ggapn3 c Gamma-Glutamyl-beta-aminopropiononitrile | cytosol | - | WP_004087907 | -
atp c+dhpt c+glu L c→adp c+dhf c+h c+pi c | dhpt c Dihydropteroate + glu L c L-Glutamate + atp c ATP C10H12N5O13P3 → pi c Phosphate + adp c ADP C10H12N5O10P2 + h c H+ + dhf c 7,8-Dihydrofolate | cytosol | 6.3.2.17, 6.3.2.12 | WP_004572854 | -
h c+nadh c+mmtsa c⇌nad c+hibut c | h c H+ + nadh c Nicotinamide adenine dinucleotide - reduced + mmtsa c (S)-Methylmalonate semialdehyde ⇌ nad c Nicotinamide adenine dinucleotide + hibut c S-3-hydroxyisobutyrate | cytosol | - | WP_004083473 | -
h2o c+histd c+2.0nad c→3.0h c+his L c+2.0nadh c | histd c L-Histidinol + 2 nad c Nicotinamide adenine dinucleotide + h2o c H2O H2O → 3 h c H+ + 2 nadh c Nicotinamide adenine dinucleotide - reduced + his L c L-Histidine | cytosol | 1.1.1.23 | WP_011098024 | -
7.0h c+so3 c+6.0fdxrd c→3.0h2o c+h2s c+6.0fdxox c | 7 h c H+ + 6 fdxrd c Reduced ferredoxin + so3 c Sulfite → 6 fdxox c Oxidized ferredoxin + h2s c Hydrogen sulfide + 3 h2o c H2O H2O | cytosol | - | WP_004089014 | -
dtbt c+2.0s c⇌btn c+h2s c | dtbt c Dethiobiotin + 2 s c Sulfur ⇌ btn c Biotin + h2s c Hydrogen sulfide | cytosol | 2.8.1.6 | WP_004087148 | -
h2s c+suchms c⇌hcys L c+succ c | suchms c O-Succinyl-L-homoserine + h2s c Hydrogen sulfide ⇌ hcys L c L-Homocysteine + succ c Succinate | cytosol | 2.5.1.48 | WP_004088196 | -
h c+hcys L c+mhpglu c⇌met L c+hpglu c | h c H+ + hcys L c L-Homocysteine + mhpglu_c_5 Methyltetrahydropteroyltri L glutamate C25H36N8O12 ⇌ hpglu_c_Tetrahydropteroyltri L glutamate C24H34N8O12 + met L c L-Methionine | cytosol | - | WP_012382734 | -
atp c+met L c+trnamet c→amp c+mettrna c+ppi c | met L c L-Methionine + atp c ATP C10H12N5O13P3 + trnamet c TRNA(Met) → amp c AMP C10H12N5O7P + ppi c Diphosphate + mettrna c L-Methionyl-tRNA (Met) | cytosol | 6.1.1.10 | WP_004088816 | -
10fthf c+mettrna c→fmettrna c+h c+thf c | mettrna c L-Methionyl-tRNA (Met) + 10fthf c 10-Formyltetrahydrofolate → h c H+ + thf c 5,6,7,8-Tetrahydrofolate + fmettrna c N-Formylmethionyl-tRNA | cytosol | 2.1.2.9 | WP_004089641 | -
h c+malACP c+palmACP c→3ooctdACP c+ACP c+co2 c | h c H+ + malACP c Malonyl-[acyl-carrier protein] + palmACP c Palmitoyl-ACP (n-C16:0ACP) → 3ooctdACP c 3-Oxooctadecanoyl-[acyl-carrier protein] + co2 c CO2 CO2 + ACP c Acyl carrier protein | cytosol | 2.3.1.41 | WP_004087295 or WP_011098136 | -
2mecdp c+h c+2.0fdxrd c→h2mb4p c+h2o c+2.0fdxox c | h c H+ + 2mecdp c 2-C-methyl-D-erythritol 2,4-cyclodiphosphate + 2 fdxrd c Reduced ferredoxin → 2 fdxox c Oxidized ferredoxin + h2mb4p c 1-hydroxy-2-methyl-2-(E)-butenyl 4-diphosphate + h2o c H2O H2O | cytosol | - | WP_004090328 | -
h2o c+suchms c⇌2obut c+h c+nh4 c+succ c | suchms c O-Succinyl-L-homoserine + h2o c H2O H2O ⇌ h c H+ + 2obut c 2-Oxobutanoate + succ c Succinate + nh4 c Ammonium | cytosol | 2.5.1.48, 4.2.99.9 | WP_004088196 | -
akg c+h c+lpam c→co2 c+sdhlam c | akg c 2-Oxoglutarate + h c H+ + lpam_c_Lipoamide C8H15NOS2 → co2 c CO2 CO2 + sdhlam_c_S Succinyldihydrolipoamide C12H20NO4S2 | cytosol | 1.2.4.2 | WP_011097772 | -
accoa c+h c+malACP c→actACP c+co2 c+coa c | accoa c Acetyl-CoA + h c H+ + malACP c Malonyl-[acyl-carrier protein] → actACP c Acetoacetyl-ACP + co2 c CO2 CO2 + coa c Coenzyme A | cytosol | 2.3.1.180 | WP_004572837 or WP_011097914 | -
asp L c+h c→ala B c+co2 c | h c H+ + asp L c L-Aspartate → ala B c Beta-Alanine + co2 c CO2 CO2 | cytosol | 4.1.1.15, 4.1.1.11 | WP_011097535 | -
ala B c+atp c+pant R c→amp c+h c+pnto R c+ppi c | ala B c Beta-Alanine + pant R c (R)-Pantoate + atp c ATP C10H12N5O13P3 → amp c AMP C10H12N5O7P + h c H+ + pnto R c (R)-Pantothenate + ppi c Diphosphate | cytosol | 6.3.2.1 | WP_011097534 | -
4ppcys c+h c→co2 c+pan4p c | h c H+ + 4ppcys c N-((R)-4-Phosphopantothenoyl)-L-cysteine → pan4p c Pantetheine 4'-phosphate + co2 c CO2 CO2 | cytosol | 4.1.1.36 | WP_011097509 | -
h c+mthgxl c+nadph c→acetol c+nadp c | mthgxl c Methylglyoxal + h c H+ + nadph c Nicotinamide adenine dinucleotide phosphate - reduced → nadp c Nicotinamide adenine dinucleotide phosphate + acetol c Acetol cytosol | cytosol | - | WP_004089914 or WP_004090054 or WP_004083473 or WP_004089628 or WP_004090975 | -
nad c+tartr L c⇌h c+nadh c+oxglyc c | nad c Nicotinamide adenine dinucleotide + tartr L c L-tartrate ⇌ h c H+ + nadh c Nicotinamide adenine dinucleotide - reduced + oxglyc_c_Oxaloglycolate C4H2O6 | cytosol | 1.1.1.93 | WP_004087529 or WP_011098088 | -
4per c+nad c⇌h c+nadh c+ohpb c | nad c Nicotinamide adenine dinucleotide + 4per c 4-Phospho-D-erythronate ⇌ h c H+ + nadh c Nicotinamide adenine dinucleotide - reduced + ohpb c 2-Oxo-3-hydroxy-4-phosphobutanoate | cytosol | 1.1.1.290 | WP_004087583 | -
gam1p c+h c+utp c→ppi c+ugam c | utp c UTP C9H11N2O15P3 + h c H+ + gam1p c D-Glucosamine 1-phosphate → ppi c Diphosphate + ugam c UDP-glucosamine | cytosol | - | WP_172632651 | -
adp c+h c+pep c→atp c+pyr c | adp c ADP C10H12N5O10P2 + h c H+ + pep c Phosphoenolpyruvate → pyr c Pyruvate + atp c ATP C10H12N5O13P3 | cytosol | 2.7.1.40 | WP_004088137 | -
ala L c+mmtsa c⇌pyr c+aibut c | mmtsa c (S)-Methylmalonate semialdehyde + ala L c L-Alanine ⇌ aibut c L-3-Aminoisobutanoate + pyr c Pyruvate | cytosol | - | WP_004089174 or WP_012382421 | -
ala B c+pyr c⇌ala L c+msa c | ala B c Beta-Alanine + pyr c Pyruvate ⇌ ala L c L-Alanine + msa c Malonate semialdehyde | cytosol | 2.6.1.18 | WP_004089174 or WP_012382421 | -
ala L c+atp c+trnaala c→alatrna c+amp c+ppi c | trnaala c TRNA(Ala) + ala L c L-Alanine + atp c ATP C10H12N5O13P3 → amp c AMP C10H12N5O7P + alatrna c L-Alanyl-tRNA(Ala) + ppi c Diphosphate | cytosol | 6.1.1.7 | WP_004087615 | -
ala L c⇌ala D c | ala L c L-Alanine ⇌ ala D c D-Alanine | cytosol | 5.1.1.1 | WP_004088182 | -
ala D c+fad c+h2o c→fadh2 c+nh4 c+pyr c | ala D c D-Alanine + fad c Flavin adenine dinucleotide oxidized + h2o c H2O H2O → fadh2 c Flavin adenine dinucleotide reduced + pyr c Pyruvate + nh4 c Ammonium | cytosol | 1.4.99.1 | WP_004088180 | -
chor c+nh4 c→anth c+h c+h2o c+pyr c | chor c Chorismate + nh4 c Ammonium → anth c Anthranilate + h c H+ + pyr c Pyruvate + h2o c H2O H2O | cytosol | 4.1.3.27 | (WP_004572884 and WP_004572977 and WP_011097527 and WP_011098135) or WP_011098135 | -
23dhdp c+h c+nadph c→nadp c+thdp c | 23dhdp c 2,3-Dihydrodipicolinate + h c H+ + nadph c Nicotinamide adenine dinucleotide phosphate - reduced → thdp c 2,3,4,5-Tetrahydrodipicolinate + nadp c Nicotinamide adenine dinucleotide phosphate | cytosol | 1.3.1.26 | WP_011097632 | -
h c+nadph c+trdox c→nadp c+trdrd c | h c H+ + nadph c Nicotinamide adenine dinucleotide phosphate - reduced + trdox c Oxidized thioredoxin → nadp c Nicotinamide adenine dinucleotide phosphate + trdrd c Reduced thioredoxin | cytosol | 1.6.4.5, 1.8.1.9 | WP_004089132 | -
adp c+trdrd c→dadp c+h2o c+trdox c | adp c ADP C10H12N5O10P2 + trdrd c Reduced thioredoxin → trdox c Oxidized thioredoxin + dadp c DADP C10H12N5O9P2 + h2o c H2O H2O | cytosol | 1.17.4.1 | WP_004090192 and WP_004090184 | -
atp c+dadp c⇌adp c+datp c | dadp c DADP C10H12N5O9P2 + atp c ATP C10H12N5O13P3 ⇌ adp c ADP C10H12N5O10P2 + datp c DATP C10H12N5O12P3 | cytosol | 2.7.4.6 | WP_004083578 | -
datp c+gmp c⇌dadp c+gdp c | gmp c GMP C10H12N5O8P + datp c DATP C10H12N5O12P3 ⇌ gdp c GDP C10H12N5O11P2 + dadp c DADP C10H12N5O9P2 | cytosol | 2.7.4.8 | WP_004089000 | -
atp c+damp c⇌adp c+dadp c | damp c DAMP C10H12N5O6P + atp c ATP C10H12N5O13P3 ⇌ adp c ADP C10H12N5O10P2 + dadp c DADP C10H12N5O9P2 | cytosol | 2.7.4.3, 2.7.4.11, 2.7.4.13 | WP_004087997 | -
gdp c+trdrd c→dgdp c+h2o c+trdox c | gdp c GDP C10H12N5O11P2 + trdrd c Reduced thioredoxin → trdox c Oxidized thioredoxin + dgdp c DGDP C10H12N5O10P2 + h2o c H2O H2O | cytosol | 1.17.4.1 | WP_004090192 and WP_004090184 | -
atp c+dgdp c⇌adp c+dgtp c | dgdp c DGDP C10H12N5O10P2 + atp c ATP C10H12N5O13P3 ⇌ adp c ADP C10H12N5O10P2 + dgtp c DGTP C10H12N5O13P3 | cytosol | 2.7.4.6 | WP_004083578 | -
dgtp c+h2o c→dgmp c+h c+ppi c | dgtp c DGTP C10H12N5O13P3 + h2o c H2O H2O → h c H+ + ppi c Diphosphate + dgmp c DGMP C10H12N5O7P | cytosol | 3.6.1.9, 3.6.1.19 | WP_011097520 | -
dgmp c+h2o c→dgsn c+pi c | dgmp c DGMP C10H12N5O7P + h2o c H2O H2O → pi c Phosphate + dgsn c Deoxyguanosine | cytosol | 3.1.3.5, 3.1.3.89 | WP_004084374 | -
dxyl5p c+3a2oxpp c⇌h c+2.0h2o c+pdx5p c+pi c | 3a2oxpp c 3-Amino-2-oxopropyl phosphate + dxyl5p c 1-deoxy-D-xylulose 5-phosphate ⇌ pi c Phosphate + h c H+ + pdx5p c Pyridoxine 5'-phosphate + 2 h2o c H2O H2O | cytosol | - | WP_004087143 | -
2dhp c+h c+nadph c→nadp c+pant R c | h c H+ + nadph c Nicotinamide adenine dinucleotide phosphate - reduced + 2dhp c 2-Dehydropantoate → nadp c Nicotinamide adenine dinucleotide phosphate + pant R c (R)-Pantoate | cytosol | 1.1.1.169 | WP_004572810 | -
h c+udpglcur c→co2 c+udpxyl c | h c H+ + udpglcur c UDP-D-glucuronate → co2 c CO2 CO2 + udpxyl c UDP-D-xylose | cytosol | 4.1.1.35 | WP_004088689 or WP_004088268 | -
e4p c+h2o c+nad c⇌4per c+2.0h c+nadh c | nad c Nicotinamide adenine dinucleotide + h2o c H2O H2O + e4p c D-Erythrose 4-phosphate ⇌ 2 h c H+ + nadh c Nicotinamide adenine dinucleotide - reduced + 4per c 4-Phospho-D-erythronate | cytosol | 1.2.1.72 | WP_004089784 | -
gdp c+h c+man1p c→gdpmann c+pi c | gdp c GDP C10H12N5O11P2 + h c H+ + man1p c D-Mannose 1-phosphate → pi c Phosphate + gdpmann c GDP-D-mannose | cytosol | 2.7.7.22 | WP_011097545 | -
ddcaACP c+h c+malACP c→3omrsACP c+ACP c+co2 c | h c H+ + malACP c Malonyl-[acyl-carrier protein] + ddcaACP c Dodecanoyl-ACP (n-C12:0ACP) → co2 c CO2 CO2 + ACP c Acyl carrier protein + 3omrsACP c 3-Oxotetradecanoyl-[acyl-carrier protein] | cytosol | 2.3.1.86 | WP_004087295 or WP_011098136 | -
2.0h c+2.0nadh c+fol c→2.0nad c+thf c | 2 h c H+ + 2 nadh c Nicotinamide adenine dinucleotide - reduced + fol c Folate → 2 nad c Nicotinamide adenine dinucleotide + thf c 5,6,7,8-Tetrahydrofolate | cytosol | 1.5.1.3 | WP_004091064 | -
3pg c+nad c→3php c+h c+nadh c | nad c Nicotinamide adenine dinucleotide + 3pg c 3-Phospho-D-glycerate → h c H+ + nadh c Nicotinamide adenine dinucleotide - reduced + 3php c 3-Phosphohydroxypyruvate | cytosol | 1.1.1.95 | WP_004088326 | -
5apru c+h c+nadph c→5aprbu c+nadp c | h c H+ + nadph c Nicotinamide adenine dinucleotide phosphate - reduced + 5apru c 5-Amino-6-(5'-phosphoribosylamino)uracil → nadp c Nicotinamide adenine dinucleotide phosphate + 5aprbu c 5-Amino-6-(5'-phosphoribitylamino)uracil | cytosol | 1.1.1.193 | WP_004089675 | -
h c+h2o c+25dhpp c→5apru c+nh4 c | h c H+ + 25dhpp c 2 5 Diamino 6 hydroxy 4 5 phosphoribosylamino pyrimidine C9H14N5O8P + h2o c H2O H2O → 5apru c 5-Amino-6-(5'-phosphoribosylamino)uracil + nh4 c Ammonium | cytosol | - | WP_004089675 | -
akg c+gln L c+h c+nadph c→2.0glu L c+nadp c | akg c 2-Oxoglutarate + h c H+ + nadph c Nicotinamide adenine dinucleotide phosphate - reduced + gln L c L-Glutamine → 2 glu L c L-Glutamate + nadp c Nicotinamide adenine dinucleotide phosphate | cytosol | 1.4.1.13 | WP_004087485 and WP_011098354 | -
glu L c+ohpb c⇌akg c+phthr c | glu L c L-Glutamate + ohpb c 2-Oxo-3-hydroxy-4-phosphobutanoate ⇌ akg c 2-Oxoglutarate + phthr c O-Phospho-4-hydroxy-L-threonine | cytosol | 2.6.1.52 | WP_011098070 | -
3sala c+akg c→glu L c+3snpyr c | akg c 2-Oxoglutarate + 3sala c 3-Sulfino-L-alanine → 3snpyr c 3-Sulfinopyruvate + glu L c L-Glutamate | cytosol | - | WP_004088476 or WP_004090963 | -
glu L c+h c+cala c→ggbcala c | h c H+ + glu L c L-Glutamate + cala c N-Carbamoyl-beta-alanine → ggbcala c Gamma-Glutamyl-beta-cyanoalanine | cytosol | - | WP_004087907 | -
akg c+sucorn c→glu L c+sucgsa c | akg c 2-Oxoglutarate + sucorn c N2-Succinyl-L-ornithine → glu L c L-Glutamate + sucgsa c N2-Succinyl-L-glutamate 5-semialdehyde | cytosol | 2.6.1.81 | WP_004089174 | -
aacoa c+h c+nadh c⇌3hbcoa c+nad c | h c H+ + nadh c Nicotinamide adenine dinucleotide - reduced + aacoa c Acetoacetyl-CoA ⇌ 3hbcoa c (S)-3-Hydroxybutanoyl-CoA + nad c Nicotinamide adenine dinucleotide | cytosol | 1.1.1.35 | WP_004083473 | -
nad c+r3mmal c→2obut c+co2 c+nadh c | r3mmal c D-erythro-3-Methylmalate + nad c Nicotinamide adenine dinucleotide → nadh c Nicotinamide adenine dinucleotide - reduced + co2 c CO2 CO2 + 2obut c 2-Oxobutanoate | cytosol | - | WP_004087529 or WP_011098088 | -
2mecdp c+nadh c→h2mb4p c+h2o c+nad c | nadh c Nicotinamide adenine dinucleotide - reduced + 2mecdp c 2-C-methyl-D-erythritol 2,4-cyclodiphosphate → nad c Nicotinamide adenine dinucleotide + h2mb4p c 1-hydroxy-2-methyl-2-(E)-butenyl 4-diphosphate + h2o c H2O H2O | cytosol | - | WP_004090328 | -
nad c+dhlplarg c→h c+nadh c+lplarg c | nad c Nicotinamide adenine dinucleotide + dhlplarg c Dihydrolipoyl carrier protein LarG → h c H+ + nadh c Nicotinamide adenine dinucleotide - reduced + lplarg c Lipoyl carrier protein LarG | cytosol | - | WP_004088198 or WP_004087874 | -
1pyr5c c+2.0h c+nadh c→nad c+pro L c | 2 h c H+ + nadh c Nicotinamide adenine dinucleotide - reduced + 1pyr5c c 1-Pyrroline-5-carboxylate → pro L c L-Proline + nad c Nicotinamide adenine dinucleotide | cytosol | 1.5.1.2, 1.5.99.8 | WP_004087478 | -
nad c+actn R c→h c+nadh c+diact c | actn R c R Acetoin C4H8O2 + nad c Nicotinamide adenine dinucleotide → diact_c_Diacetyl C4H6O2 + h c H+ + nadh c Nicotinamide adenine dinucleotide - reduced | cytosol | 1.1.1.303 | WP_012382419 or WP_004083473 or WP_004089628 | -
h c+hexACP c+malACP c→3ooctACP c+ACP c+co2 c | h c H+ + malACP c Malonyl-[acyl-carrier protein] + hexACP c Hexanoyl-ACP (n-C6:0ACP) → co2 c CO2 CO2 + ACP c Acyl carrier protein + 3ooctACP c 3-Oxooctanoyl-[acyl-carrier protein] | cytosol | 2.3.1.86 | WP_004087295 or WP_011098136 | -
cpppg3 c+2.0h c+o2 c→2.0co2 c+2.0h2o c+pppg9 c | 2 h c H+ + cpppg3 c Coproporphyrinogen III + o2 c O2 O2 → 2 co2 c CO2 CO2 + 2 h2o c H2O H2O + pppg9 c Protoporphyrinogen IX | cytosol | 1.3.3.3 | WP_011097474 | -
1.5o2 c+pppg9 c→3.0h2o c+ppp9 c | 1.5 o2 c O2 O2 + pppg9 c Protoporphyrinogen IX → ppp9 c Protoporphyrin + 3 h2o c H2O H2O | cytosol | 1.3.3.4 | WP_004088973 | -
fe2 c+ppp9 c→2.0h c+pheme c | ppp9 c Protoporphyrin + fe2 c Fe2+ mitochondria → pheme c Protoheme C34H30FeN4O4 + 2 h c H+ | cytosol | 4.99.1.1 | WP_004088767 | -
frdp c+h2o c+pheme c→hemeO c+ppi c | pheme c Protoheme C34H30FeN4O4 + frdp c Farnesyl diphosphate + h2o c H2O H2O → hemeO c Heme O C49H56FeN4O5 + ppi c Diphosphate | cytosol | - | WP_004090646 | -
nadh c+1p3h5c c→nad c+4hpro LT c | nadh c Nicotinamide adenine dinucleotide - reduced + 1p3h5c c L 1 Pyrroline 3 hydroxy 5 carboxylate C5H6NO3 → 4hpro LT c Trans 4 Hydroxy L proline C5H9NO3 + nad c Nicotinamide adenine dinucleotide | cytosol | - | WP_004087478 | -
h2o c+2.0nad c+udpg c→3.0h c+2.0nadh c+udpglcur c | 2 nad c Nicotinamide adenine dinucleotide + udpg c UDPglucose + h2o c H2O H2O → 3 h c H+ + 2 nadh c Nicotinamide adenine dinucleotide - reduced + udpglcur c UDP-D-glucuronate | cytosol | 1.1.1.22 | WP_004087335 | -
mal D c+nad c→co2 c+nadh c+pyr c | nad c Nicotinamide adenine dinucleotide + mal D c D-Malate → nadh c Nicotinamide adenine dinucleotide - reduced + co2 c CO2 CO2 + pyr c Pyruvate | cytosol | 1.1.1.83 | WP_004087529 or WP_011098088 | -
atp c+h2o c+pyr c→amp c+2.0h c+pep c+pi c | pyr c Pyruvate + atp c ATP C10H12N5O13P3 + h2o c H2O H2O → amp c AMP C10H12N5O7P + pi c Phosphate + 2 h c H+ + pep c Phosphoenolpyruvate | cytosol | 2.7.9.2 | WP_011097678 | -
e4p c+h2o c+pep c→2dda7p c+pi c | pep c Phosphoenolpyruvate + h2o c H2O H2O + e4p c D-Erythrose 4-phosphate → pi c Phosphate + 2dda7p c 2-Dehydro-3-deoxy-D-arabino-heptonate 7-phosphate | cytosol | 2.5.1.54 | WP_004087849 | -
2dda7p c→3dhq c+pi c | 2dda7p c 2-Dehydro-3-deoxy-D-arabino-heptonate 7-phosphate → pi c Phosphate + 3dhq c 3-Dehydroquinate | cytosol | 4.2.3.4 | WP_011097704 | -
3dhq c→3dhsk c+h2o c | 3dhq c 3-Dehydroquinate → 3dhsk c 3-Dehydroshikimate + h2o c H2O H2O | cytosol | 4.2.1.10 | WP_004087115 | -
2pg c⇌h2o c+pep c | 2pg c D-Glycerate 2-phosphate ⇌ pep c Phosphoenolpyruvate + h2o c H2O H2O | cytosol | 4.2.1.11 | WP_004090561 | -
pep c+uacgam c→pi c+uaccg c | uacgam c UDP-N-acetyl-D-glucosamine + pep c Phosphoenolpyruvate → pi c Phosphate + uaccg c UDP-N-acetyl-3-O-(1-carboxyvinyl)-D-glucosamine | cytosol | 2.5.1.7 | WP_004089202 | -
ara5p c+h2o c+pep c→kdo8p c+pi c | ara5p c D-Arabinose 5-phosphate + pep c Phosphoenolpyruvate + h2o c H2O H2O → pi c Phosphate + kdo8p c 3-Deoxy-D-manno-octulosonate 8-phosphate | cytosol | 2.5.1.55 | WP_004084011 | -
h2o c+kdo8p c→kdo c+pi c | kdo8p c 3-Deoxy-D-manno-octulosonate 8-phosphate + h2o c H2O H2O → pi c Phosphate + kdo c 3-Deoxy-D-manno-2-octulosonate | cytosol | 3.1.3.45 | WP_004089213 | -
aspsa c+pyr c→h c+h2o c+4hthdp c | aspsa c L-Aspartate 4-semialdehyde + pyr c Pyruvate → h c H+ + 4hthdp c (2S,4S)-4-Hydroxy-2,3,4,5-tetrahydrodipicolinate + h2o c H2O H2O | cytosol | - | WP_004089694 | -
accoa c+h2o c+pyr c→coa c+h c+citm c | accoa c Acetyl-CoA + pyr c Pyruvate + h2o c H2O H2O → h c H+ + citm c Citramalate + coa c Coenzyme A | cytosol | - | WP_011097913 | -
aspsa c+pyr c→23dhdp c+h c+2.0h2o c | aspsa c L-Aspartate 4-semialdehyde + pyr c Pyruvate → 23dhdp c 2,3-Dihydrodipicolinate + h c H+ + 2 h2o c H2O H2O | cytosol | - | WP_004089694 | -
atp c+pro L c+trnapro c→amp c+ppi c+protrna c | trnapro c TRNA(Pro) + pro L c L-Proline + atp c ATP C10H12N5O13P3 → amp c AMP C10H12N5O7P + protrna c L-Prolyl-tRNA(Pro) + ppi c Diphosphate | cytosol | 6.1.1.15 | WP_011098191 | -
10fthf c+aicar c⇌fprica c+thf c | aicar c 5-Amino-1-(5-Phospho-D-ribosyl)imidazole-4-carboxamide + 10fthf c 10-Formyltetrahydrofolate ⇌ thf c 5,6,7,8-Tetrahydrofolate + fprica c 5-Formamido-1-(5-phospho-D-ribosyl)imidazole-4-carboxamide | cytosol | 2.1.2.3 | WP_004089506 | -
h2o c+imp c⇌fprica c | imp c IMP C10H11N4O8P + h2o c H2O H2O ⇌ fprica c 5-Formamido-1-(5-phospho-D-ribosyl)imidazole-4-carboxamide | cytosol | 3.5.4.10, 2.1.2.3 | WP_004089506 | -
ser L c+thf c⇌gly c+h2o c+mlthf c | thf c 5,6,7,8-Tetrahydrofolate + ser L c L-Serine ⇌ gly c Glycine + mlthf c 5,10-Methylenetetrahydrofolate + h2o c H2O H2O | cytosol | 2.1.2.1 | WP_004087904 or WP_012382734 | -
atp c+glucys c+gly c→adp c+gthrd c+h c+pi c | gly c Glycine + glucys c Gamma-L-Glutamyl-L-cysteine + atp c ATP C10H12N5O13P3 → pi c Phosphate + adp c ADP C10H12N5O10P2 + h c H+ + gthrd c Reduced glutathione | cytosol | 6.3.2.3 | WP_004572847 | -
gthrd c+h2o c→cgly c+glu L c | h2o c H2O H2O + gthrd c Reduced glutathione → cgly c Cys Gly C5H10N2O3S + glu L c L-Glutamate | cytosol | 3.4.19.13 | WP_004087907 | -
atp c+gly c+trnagly c→amp c+glytrna c+ppi c | gly c Glycine + trnagly c TRNA(Gly) + atp c ATP C10H12N5O13P3 → amp c AMP C10H12N5O7P + ppi c Diphosphate + glytrna c Glycyl-tRNA(Gly) | cytosol | 6.1.1.14 | WP_004085463 and WP_004572844 | -
3mob c+h2o c+mlthf c→2dhp c+thf c | 3mob c 3-Methyl-2-oxobutanoate + mlthf c 5,10-Methylenetetrahydrofolate + h2o c H2O H2O → thf c 5,6,7,8-Tetrahydrofolate + 2dhp c 2-Dehydropantoate | cytosol | 2.1.2.11 | WP_004572960 | -
atp c+for c+thf c→10fthf c+adp c+pi c | for c Formate + thf c 5,6,7,8-Tetrahydrofolate + atp c ATP C10H12N5O13P3 → pi c Phosphate + adp c ADP C10H12N5O10P2 + 10fthf c 10-Formyltetrahydrofolate | cytosol | 6.3.4.3 | WP_004088423 | -
atp c+dgmp c⇌adp c+dgdp c | dgmp c DGMP C10H12N5O7P + atp c ATP C10H12N5O13P3 ⇌ adp c ADP C10H12N5O10P2 + dgdp c DGDP C10H12N5O10P2 | cytosol | 2.7.4.8, 2.7.4.12, 2.7.4.13 | WP_004089000 | -
acser c+trdrd c+tsul c→ac c+cys L c+h c+so3 c+trdox c | acser c O-Acetyl-L-serine + tsul c Thiosulfate + trdrd c Reduced thioredoxin → ac c Acetate + h c H+ + trdox c Oxidized thioredoxin + cys L c L-Cysteine + so3 c Sulfite | cytosol | 2.5.1.47, 2.5.1.49, 4.2.99.8 | WP_004088196 or WP_004088146 | -
atp c+cys L c+trnacys c→amp c+cystrna c+ppi c | trnacys c TRNA(Cys) + atp c ATP C10H12N5O13P3 + cys L c L-Cysteine → amp c AMP C10H12N5O7P + cystrna c L-Cysteinyl-tRNA(Cys) + ppi c Diphosphate | cytosol | 6.1.1.15, 6.1.1.16 | WP_004087897 | -
cys L c+h2o c→h2s c+nh4 c+pyr c | cys L c L-Cysteine + h2o c H2O H2O → pyr c Pyruvate + h2s c Hydrogen sulfide + nh4 c Ammonium | cytosol | 4.4.1.8, 4.4.1.1, 4.4.1.28 | WP_004088196 | -
acser c+h2s c→ac c+cys L c+h c | acser c O-Acetyl-L-serine + h2s c Hydrogen sulfide → ac c Acetate + h c H+ + cys L c L-Cysteine | cytosol | 2.5.1.65, 2.5.1.47 | WP_004088146 | -
4ppan c+ctp c+cys L c→4ppcys c+cmp c+h c+ppi c | 4ppan c D-4'-Phosphopantothenate + ctp c CTP C9H12N3O14P3 + cys L c L-Cysteine → h c H+ + cmp c CMP C9H12N3O8P + ppi c Diphosphate + 4ppcys c N-((R)-4-Phosphopantothenoyl)-L-cysteine | cytosol | 6.3.2.5 | WP_011097509 | -
cys L c+suchms c→cyst L c+h c+succ c | suchms c O-Succinyl-L-homoserine + cys L c L-Cysteine → h c H+ + cyst L c L-Cystathionine + succ c Succinate | cytosol | 2.5.1.48 | WP_004088196 | -
cyst L c+h2o c→hcys L c+nh4 c+pyr c | cyst L c L-Cystathionine + h2o c H2O H2O → hcys L c L-Homocysteine + pyr c Pyruvate + nh4 c Ammonium | cytosol | 4.4.1.8 | WP_004088196 | -
4ppan c+atp c+cys L c→4ppcys c+amp c+h c+ppi c | 4ppan c D-4'-Phosphopantothenate + atp c ATP C10H12N5O13P3 + cys L c L-Cysteine → amp c AMP C10H12N5O7P + h c H+ + ppi c Diphosphate + 4ppcys c N-((R)-4-Phosphopantothenoyl)-L-cysteine | cytosol | 6.3.2.5 | WP_011097509 | -
h2s c+suchms c→h c+hcys L c+succ c | suchms c O-Succinyl-L-homoserine + h2s c Hydrogen sulfide → h c H+ + hcys L c L-Homocysteine + succ c Succinate | cytosol | 2.5.1.48 | WP_004088196 | -
paps c+trdrd c→2.0h c+pap c+so3 c+trdox c | paps c 3'-Phosphoadenylyl sulfate + trdrd c Reduced thioredoxin → 2 h c H+ + pap c Adenosine 3',5'-bisphosphate + trdox c Oxidized thioredoxin + so3 c Sulfite | cytosol | 1.8.4.8 | WP_004089016 | -
h2o c+pap c→amp c+pi c | pap c Adenosine 3',5'-bisphosphate + h2o c H2O H2O → amp c AMP C10H12N5O7P + pi c Phosphate | cytosol | 3.1.3.97, 3.1.3.7 | WP_011097521 | -
trdrd c+udp c→dudp c+h2o c+trdox c | udp c UDP C9H11N2O12P2 + trdrd c Reduced thioredoxin → dudp c DUDP C9H11N2O11P2 + trdox c Oxidized thioredoxin + h2o c H2O H2O | cytosol | 1.17.4.1 | WP_004090192 and WP_004090184 | -
ala L c+atp c+uamr c→adp c+h c+pi c+uama c | uamr c UDP-N-acetylmuramate + ala L c L-Alanine + atp c ATP C10H12N5O13P3 → pi c Phosphate + adp c ADP C10H12N5O10P2 + h c H+ + uama c UDP-N-acetylmuramoyl-L-alanine | cytosol | 6.3.2.8 | WP_004090503 or WP_004087995 | -
atp c+glu D c+uama c→adp c+h c+pi c+uamag c | uama c UDP-N-acetylmuramoyl-L-alanine + glu D c D-Glutamate + atp c ATP C10H12N5O13P3 → pi c Phosphate + adp c ADP C10H12N5O10P2 + h c H+ + uamag c UDP-N-acetylmuramoyl-L-alanyl-D-glutamate | cytosol | 6.3.2.9 | WP_004090031 | -
amet c+his L c→ahcys c+h c+NPmehis c | his L c L-Histidine + amet c S-Adenosyl-L-methionine → ahcys c S-Adenosyl-L-homocysteine + h c H+ + NPmehis_c_N pai Methyl L histidine C7H11N3O2 | cytosol | - | WP_004087911 | -
atp c+his L c+trnahis c→amp c+histrna c+ppi c | his L c L-Histidine + trnahis c TRNA(His) + atp c ATP C10H12N5O13P3 → amp c AMP C10H12N5O7P + ppi c Diphosphate + histrna c L-Histidyl-tRNA(His) | cytosol | 6.1.1.21 | WP_011098026 | -
fum c+h2o c⇌mal L c | fum c Fumarate + h2o c H2O H2O ⇌ mal L c L-Malate | cytosol | 4.2.1.2 | WP_011097773 or WP_011097863 | -
25aics c⇌aicar c+fum c | 25aics c (S)-2-[5-Amino-1-(5-phospho-D-ribosyl)imidazole-4-carboxamido]succinate ⇌ aicar c 5-Amino-1-(5-Phospho-D-ribosyl)imidazole-4-carboxamide + fum c Fumarate | cytosol | 4.3.2.2 | WP_004088043 | -
atp c+ump c⇌adp c+udp c | atp c ATP C10H12N5O13P3 + ump c UMP C9H11N2O9P ⇌ adp c ADP C10H12N5O10P2 + udp c UDP C9H11N2O12P2 | cytosol | 2.7.4.22, 2.7.4.14, 2.7.4.4 | WP_004088434 or WP_004089310 | -
atp c+udp c⇌adp c+utp c | udp c UDP C9H11N2O12P2 + atp c ATP C10H12N5O13P3 ⇌ utp c UTP C9H11N2O15P3 + adp c ADP C10H12N5O10P2 | cytosol | 2.7.4.6 | WP_004083578 | -
h2o c+utp c→h c+ppi c+ump c | utp c UTP C9H11N2O15P3 + h2o c H2O H2O → h c H+ + ppi c Diphosphate + ump c UMP C9H11N2O9P | cytosol | 3.6.1.8, 3.6.1.9 | WP_011097520 | -
atp c+gln L c+h2o c+utp c→adp c+ctp c+glu L c+2.0h c+pi c | utp c UTP C9H11N2O15P3 + atp c ATP C10H12N5O13P3 + h2o c H2O H2O + gln L c L-Glutamine → pi c Phosphate + adp c ADP C10H12N5O10P2 + 2 h c H+ + glu L c L-Glutamate + ctp c CTP C9H12N3O14P3 | cytosol | 6.3.4.2 | WP_004090560 | -
atp c+cdp c⇌adp c+ctp c | cdp c CDP C9H12N3O11P2 + atp c ATP C10H12N5O13P3 ⇌ adp c ADP C10H12N5O10P2 + ctp c CTP C9H12N3O14P3 | cytosol | 2.7.4.6 | WP_004083578 | -
gln L c+h2o c+prpp c→glu L c+ppi c+pram c | prpp c 5-Phospho-alpha-D-ribose 1-diphosphate + h2o c H2O H2O + gln L c L-Glutamine → glu L c L-Glutamate + ppi c Diphosphate + pram c 5-Phospho-beta-D-ribosylamine | cytosol | 2.4.2.14 | WP_004085453 | -
accoa c+h2o c+oaa c→cit c+coa c+h c | accoa c Acetyl-CoA + oaa c Oxaloacetate + h2o c H2O H2O → h c H+ + cit c Citrate + coa c Coenzyme A | cytosol | 2.3.3.3, 2.3.3.1, 2.3.3.16 | WP_004087864 | -
cit c⇌icit c | cit c Citrate ⇌ icit c Isocitrate | cytosol | 4.2.1.3 | WP_011097554 or WP_011097556 | -
h2o c+u23ga c→h c+lipidX c+ump c | u23ga c UDP-2,3-bis(3-hydroxytetradecanoyl)glucosamine + h2o c H2O H2O → h c H+ + lipidX c 2,3-Bis(3-hydroxytetradecanoyl)-beta-D-glucosaminyl 1-phosphate + ump c UMP C9H11N2O9P | cytosol | - | WP_004090305 | -
lipidX c+u23ga c→h c+lipidAds c+udp c | u23ga c UDP-2,3-bis(3-hydroxytetradecanoyl)glucosamine + lipidX c 2,3-Bis(3-hydroxytetradecanoyl)-beta-D-glucosaminyl 1-phosphate → lipidAds c Lipid A Disaccharide + h c H+ + udp c UDP C9H11N2O12P2 | cytosol | 2.4.1.182 | WP_004089337 | -
atp c+lipidAds c→adp c+h c+lipidA c | lipidAds c Lipid A Disaccharide + atp c ATP C10H12N5O13P3 → adp c ADP C10H12N5O10P2 + h c H+ + lipidA c 2,3,2'3'-Tetrakis(beta-hydroxymyristoyl)-D-glucosaminyl-1,6-beta-D-glucosamine 1,4'-bisphosphate | cytosol | 2.7.1.130 | WP_004089261 | -
uacgam c+tetacp c→ACP c+u3aga c | uacgam c UDP-N-acetyl-D-glucosamine + tetacp c Tetradecanoyl-ACP → ACP c Acyl carrier protein + u3aga c UDP-3-O-(3-hydroxytetradecanoyl)-N-acetylglucosamine | cytosol | - | WP_011097591 | -
h2o c+u3aga c→ac c+u3hga c | u3aga c UDP-3-O-(3-hydroxytetradecanoyl)-N-acetylglucosamine + h2o c H2O H2O → ac c Acetate + u3hga c UDP-3-O-(3-hydroxytetradecanoyl)-D-glucosamine | cytosol | 3.5.1.108 | WP_004090515 | -
6.0malACP c+12.0nadph c+propacp c→6.0ACP c+6.0co2 c+12.0nadp c+penacp c | 12 nadph c Nicotinamide adenine dinucleotide phosphate - reduced + 6 malACP c Malonyl-[acyl-carrier protein] + propacp c Propanoyl-ACP → 6 co2 c CO2 CO2 + 6 ACP c Acyl carrier protein + 12 nadp c Nicotinamide adenine dinucleotide phosphate + penacp c Pentadecanoyl-ACP | cytosol | - | WP_012382419 or WP_004083473 or WP_004089628 or WP_004085289 | -
8.0malACP c+15.0nadph c+propacp c→8.0ACP c+8.0co2 c+15.0nadp c+noneacp c | 15 nadph c Nicotinamide adenine dinucleotide phosphate - reduced + 8 malACP c Malonyl-[acyl-carrier protein] + propacp c Propanoyl-ACP → 8 co2 c CO2 CO2 + 8 ACP c Acyl carrier protein + 15 nadp c Nicotinamide adenine dinucleotide phosphate + noneacp c Nonadecenoyl-ACP | cytosol | - | WP_012382419 or WP_004083473 or WP_004089628 or WP_004085289 | -
4.0malACP c+8.0nadph c+propacp c→4.0ACP c+4.0co2 c+8.0nadp c+undacp c | 8 nadph c Nicotinamide adenine dinucleotide phosphate - reduced + 4 malACP c Malonyl-[acyl-carrier protein] + propacp c Propanoyl-ACP → 4 co2 c CO2 CO2 + 4 ACP c Acyl carrier protein + 8 nadp c Nicotinamide adenine dinucleotide phosphate + undacp c Undecanoyl-ACP | cytosol | - | WP_012382419 or WP_004083473 or WP_004089628 or WP_004085289 | -
nadph c+fol c→dhf c+nadp c | nadph c Nicotinamide adenine dinucleotide phosphate - reduced + fol c Folate → nadp c Nicotinamide adenine dinucleotide phosphate + dhf c 7,8-Dihydrofolate | cytosol | 1.5.1.3 | WP_004091064 | -
acACP c+5.0malACP c+10.0nadph c→5.0ACP c+5.0co2 c+10.0nadp c+dodecacp c | 10 nadph c Nicotinamide adenine dinucleotide phosphate - reduced + 5 malACP c Malonyl-[acyl-carrier protein] + acACP c Acetyl-ACP → 5 co2 c CO2 CO2 + 5 ACP c Acyl carrier protein + 10 nadp c Nicotinamide adenine dinucleotide phosphate + dodecacp c Dodecanoyl-[acp] | cytosol | - | WP_012382419 or WP_004083473 or WP_004089628 or WP_004085289 | -
acACP c+7.0malACP c+13.0nadph c→7.0ACP c+7.0co2 c+13.0nadp c+hexeacp c | 13 nadph c Nicotinamide adenine dinucleotide phosphate - reduced + 7 malACP c Malonyl-[acyl-carrier protein] + acACP c Acetyl-ACP → 7 co2 c CO2 CO2 + 7 ACP c Acyl carrier protein + 13 nadp c Nicotinamide adenine dinucleotide phosphate + hexeacp c Hexadecenoyl-ACP | cytosol | - | WP_012382419 or WP_004083473 or WP_004089628 or WP_004085289 | -
5.0malACP c+10.0nadph c+propacp c→5.0ACP c+5.0co2 c+10.0nadp c+triacp c | 10 nadph c Nicotinamide adenine dinucleotide phosphate - reduced + 5 malACP c Malonyl-[acyl-carrier protein] + propacp c Propanoyl-ACP → 5 co2 c CO2 CO2 + 5 ACP c Acyl carrier protein + 10 nadp c Nicotinamide adenine dinucleotide phosphate + triacp c Tridecanoyl-ACP | cytosol | - | WP_012382419 or WP_004083473 or WP_004089628 or WP_004085289 | -
7.0malACP c+13.0nadph c+propacp c→7.0ACP c+7.0co2 c+13.0nadp c+hepeacp c | 13 nadph c Nicotinamide adenine dinucleotide phosphate - reduced + 7 malACP c Malonyl-[acyl-carrier protein] + propacp c Propanoyl-ACP → 7 co2 c CO2 CO2 + 7 ACP c Acyl carrier protein + 13 nadp c Nicotinamide adenine dinucleotide phosphate + hepeacp c Heptadecenoyl-ACP | cytosol | - | WP_012382419 or WP_004083473 or WP_004089628 or WP_004085289 | -
7.0malACP c+14.0nadph c+propacp c→7.0ACP c+7.0co2 c+14.0nadp c+hepacp c | 14 nadph c Nicotinamide adenine dinucleotide phosphate - reduced + 7 malACP c Malonyl-[acyl-carrier protein] + propacp c Propanoyl-ACP → 7 co2 c CO2 CO2 + 7 ACP c Acyl carrier protein + 14 nadp c Nicotinamide adenine dinucleotide phosphate + hepacp c Heptadecanoyl-ACP | cytosol | - | WP_012382419 or WP_004083473 or WP_004089628 or WP_004085289 | -